One subsystem of Lla_GSM (Fxe/biomodels), a genome-scale metabolic model of an organism or community that the file does not name: 3 reactions.

- glycerol 3-phosphate + CTP → diphosphate + CDP-glycerol in the cytoplasm. tagD2, no gene assigned.
- 5.6 dTDP-rhamnose + UDP-galactose + 5.5 UDP-glucose → 5.6 dTDP + POLYS + 6.5 UDP in the cytoplasm. bPOLYS, no gene assigned.
- glycerol 3-phosphate + CTP → diphosphate + CDP-glycerol in the cytoplasm. tagD1, no gene assigned.

Subsystem: Surface polysaccharides